Model Exported from COBRA Toolbox (emilpaulitz/PCM): MetaCyc:L-ornithine biosynthesis I
Organism: an organism or community that the file does not name
5 reactions and 5 genes.

1. N2-acetyl-L-ornithine amidohydrolase (R00669), EC 3.5.1.14, 3.5.1.16
   H2O, water + N-Acetylornithine → Acetate + L-Ornithine + H+, proton  (chloroplast)
   Genes: Potri.001G143200 or Potri.003G091100
   Note: Evidence and GPR from Uniprot or BRENDA

2. N2-Acetyl-L-ornithine:2-oxoglutarate aminotransferase (R02283), EC 2.6.1.11
   alpha-Ketoglutarate, 2-Oxoglutarate + H+, proton + N-Acetylornithine ⇌ Glutamate + N-Acetyl-L-glutamate 5-semialdehyde  (chloroplast)
   Genes: LOC102578694

3. acetyl-CoA:L-glutamate N-acetyltransferase (R00259), EC 2.3.1.1
   [FA0705] CoA 2:0 [Acetyl coenzyme A] + Glutamate + H+, proton ⇌ CoA + N-Acetyl-L-glutamate  (chloroplast)
   Genes: LOC102586102

4. ATP:N-acetyl-L-glutamate 5-phosphotransferase (R02649), EC 2.7.2.8
   Adenosine 5-triphosphate + H+, proton + N-Acetyl-L-glutamate ⇌ Adenosine 5-diphosphate + N-Acetyl-L-glutamate 5-phosphate  (chloroplast)
   Genes: LOC102589347

5. N-acetyl-L-glutamate-5-semialdehyde:NADP+ 5-oxidoreductase (phosphrylating) (R03443), EC 1.2.1.38
   NADP+ + Orthophosphate + H+, proton + N-Acetyl-L-glutamate 5-semialdehyde ⇌ NADPH + N-Acetyl-L-glutamate 5-phosphate  (chloroplast)

Genes: LOC102578694, LOC102589347, LOC102586102, Potri.001G143200, Potri.003G091100